Pathway: Biosynthesis of cofactors - Pseudomonas aeruginosa RP73 (part 2 of 2)
KEGG pathway prp01240
Organism: Pseudomonas aeruginosa RP73 (Prokaryotes > Bacteria > other Gammaproteobacteria > Pseudomonas)
Projected from a reference pathway through KEGG orthologs, so not all of it need apply to this organism.

Coenzyme A biosynthesis, pantothenate => CoA (module M00120, complete in this genome):
Step 3: (R)-4'-Phosphopantothenoyl-L-cysteine => Pantetheine 4'-phosphate. (R)-4'-Phosphopantothenoyl-L-cysteine <=> Pantetheine 4'-phosphate + CO2 (R03269, EC 4.1.1.36). Catalysed by phosphopantothenoylcysteine decarboxylase / phosphopantothenate---cysteine ligase: M062_28025.
Step 4: Pantetheine 4'-phosphate => Dephospho-CoA. ATP + Pantetheine 4'-phosphate <=> Diphosphate + Dephospho-CoA (R03035, EC 2.7.7.3). Catalysed by pantetheine-phosphate adenylyltransferase: M062_01815.
Step 5: Dephospho-CoA => CoA. ATP + Dephospho-CoA <=> ADP + CoA (R00130, EC 2.7.1.24). Catalysed by dephospho-CoA kinase: coaE (M062_23835).

Biotin biosynthesis, pimeloyl-ACP/CoA => biotin (module M00123, complete in this genome):
Step 1: Pimeloyl-[acyl-carrier protein] => 8-Amino-7-oxononanoate. Pimeloyl-[acyl-carrier protein] + L-Alanine <=> 8-Amino-7-oxononanoate + Acyl-carrier protein + CO2 (R10124, EC 2.3.1.47). Catalysed by 8-amino-7-oxononanoate synthase: M062_02505.
Step 2: New starting compound: Pimeloyl-CoA => 8-Amino-7-oxononanoate. Pimeloyl-CoA + L-Alanine <=> 8-Amino-7-oxononanoate + CoA + CO2 (R03210, EC 2.3.1.47). Catalysed by 8-amino-7-oxononanoate synthase: M062_02505.
Step 3: 8-Amino-7-oxononanoate => 7,8-Diaminononanoate. S-Adenosyl-L-methionine + 8-Amino-7-oxononanoate <=> S-Adenosyl-4-methylthio-2-oxobutanoate + 7,8-Diaminononanoate (R03231, EC 2.6.1.62). Catalysed by adenosylmethionine---8-amino-7-oxononanoate aminotransferase: M062_02110.
Step 4: 7,8-Diaminononanoate => Dethiobiotin. ATP + 7,8-Diaminononanoate + CO2 <=> ADP + Orthophosphate + Dethiobiotin (R03182, EC 6.3.3.3). Catalysed by dethiobiotin synthetase: M062_02520.
Step 5: Dethiobiotin => Biotin. Dethiobiotin + Sulfur donor + 2 S-Adenosyl-L-methionine + 2 e- + 2 H+ <=> Biotin + 2 L-Methionine + 2 5'-Deoxyadenosine (R01078, EC 2.8.1.6). Catalysed by biotin synthase: M062_02500.

Molybdenum cofactor biosynthesis, GTP => molybdenum cofactor (module M00880, complete in this genome):
Step 1: GTP => (8S)-3',8-Cyclo-7,8-dihydroguanosine 5'-triphosphate. GTP + S-Adenosyl-L-methionine + Reduced acceptor <=> (8S)-3',8-Cyclo-7,8-dihydroguanosine 5'-triphosphate + 5'-Deoxyadenosine + L-Methionine + Acceptor (R09394, EC 4.1.99.22). Catalysed by GTP 3',8-cyclase: M062_08050, M062_20475.
Step 2: (8S)-3',8-Cyclo-7,8-dihydroguanosine 5'-triphosphate => Precursor Z. (8S)-3',8-Cyclo-7,8-dihydroguanosine 5'-triphosphate + H2O <=> Precursor Z + Diphosphate (R11372, EC 4.6.1.17). Catalysed by cyclic pyranopterin monophosphate synthase: moaC (M062_20725).
Step 3: Precursor Z => Molybdopterin. Precursor Z + 2 Thiocarboxy-[sulfur-carrier protein] <=> Molybdopterin + 2 Sulfur-carrier protein (R09395, EC 2.8.1.12). Catalysed by molybdopterin synthase catalytic subunit: M062_20715.
Step 4: Molybdopterin => Adenylated molybdopterin. ATP + Molybdopterin <=> Diphosphate + Adenylated molybdopterin (R09726, EC 2.7.7.75). Catalysed by molybdopterin adenylyltransferase: M062_16195, M062_20710.
Step 5: Adenylated molybdopterin => Molybdoenzyme molybdenum cofactor. Adenylated molybdopterin + Molybdate <=> Molybdoenzyme molybdenum cofactor + AMP + H2O (R09735, EC 2.10.1.1). Catalysed by molybdopterin molybdotransferase: M062_16190, M062_20705.

Adenine ribonucleotide biosynthesis, IMP => ADP,ATP (module M00049, complete in this genome):
Step 1: IMP => N6-(1,2-Dicarboxyethyl)-AMP. GTP + IMP + L-Aspartate <=> GDP + Orthophosphate + N6-(1,2-Dicarboxyethyl)-AMP (R01135, EC 6.3.4.4). Catalysed by adenylosuccinate synthase: M062_26045.
Step 2: N6-(1,2-Dicarboxyethyl)-AMP => AMP. N6-(1,2-Dicarboxyethyl)-AMP <=> Fumarate + AMP (R01083, EC 4.3.2.2). Catalysed by adenylosuccinate lyase: M062_13965, M062_18635, M062_18640.
Step 3: AMP => ADP. ATP + AMP <=> 2 ADP (R00127, EC 2.7.4.3). Catalysed by adenylate kinase: M062_19490.
Step 4: ADP => ATP. ATP + NDP <=> ADP + Nucleoside triphosphate (R00331, EC 2.7.4.6). Catalysed by nucleoside-diphosphate kinase: M062_20120.

Lipoic acid biosynthesis, plants and bacteria, octanoyl-ACP => dihydrolipoyl-E2/H (module M00881, complete in this genome):
Step 1: Octanoyl-[acp] => [Lipoyl-carrier protein E2]-N6-octanoyl-L-lysine. Octanoyl-[acp] + Lipoyl-carrier protein E2 <=> [Lipoyl-carrier protein E2]-N6-octanoyl-L-lysine + Acyl-carrier protein (R12427, EC 2.3.1.181). Catalysed by lipoyl(octanoyl) transferase: M062_21115.
Step 2: [Lipoyl-carrier protein E2]-N6-octanoyl-L-lysine => Enzyme N6-(dihydrolipoyl)lysine. [Lipoyl-carrier protein E2]-N6-octanoyl-L-lysine + [Fe-S] cluster scaffold protein carrying a [4Fe-4S]2+ cluster + 2 S-Adenosyl-L-methionine + 2 Reduced [2Fe-2S] ferredoxin + 8 H+ <=> Enzyme N6-(dihydrolipoyl)lysine + [Fe-S] cluster scaffold protein + 2 Hydrogen sulfide + 4 Fe2+ + 2 L-Methionine + 2 5'-Deoxyadenosine + 2 Oxidized [2Fe-2S] ferredoxin (R12423, EC 2.8.1.8). Catalysed by lipoyl synthase: M062_21110.
Step 3: From the substrate of step 1: Octanoyl-[acp] => [Glycine cleavage system H]-N6-octanoyl-L-lysine. Octanoyl-[acp] + Glycine cleavage system H <=> [Glycine cleavage system H]-N6-octanoyl-L-lysine + Acyl-carrier protein (R12428, EC 2.3.1.181). Catalysed by lipoyl(octanoyl) transferase: M062_21115.
Step 4: [Glycine cleavage system H]-N6-octanoyl-L-lysine => Dihydrolipoylprotein. [Glycine cleavage system H]-N6-octanoyl-L-lysine + [Fe-S] cluster scaffold protein carrying a [4Fe-4S]2+ cluster + 2 S-Adenosyl-L-methionine + 2 Reduced [2Fe-2S] ferredoxin + 8 H+ <=> Dihydrolipoylprotein + [Fe-S] cluster scaffold protein + 2 Hydrogen sulfide + 4 Fe2+ + 2 L-Methionine + 2 5'-Deoxyadenosine + 2 Oxidized [2Fe-2S] ferredoxin (R12424, EC 2.8.1.8). Catalysed by lipoyl synthase: M062_21110.

Glutathione biosynthesis, glutamate => glutathione (module M00118, complete in this genome):
Step 1: L-Glutamate => gamma-L-Glutamyl-L-cysteine. ATP + L-Glutamate + L-Cysteine <=> ADP + Orthophosphate + gamma-L-Glutamyl-L-cysteine (R00894, EC 6.3.2.2). Catalysed by glutamate---cysteine ligase: M062_27435.
Step 2: gamma-L-Glutamyl-L-cysteine => Glutathione. ATP + gamma-L-Glutamyl-L-cysteine + Glycine <=> ADP + Orthophosphate + Glutathione (R00497, EC 6.3.2.3). Catalysed by glutathione synthase: M062_02045.

Cobalamin biosynthesis, anaerobic, uroporphyrinogen III => sirohydrochlorin => cobyrinate a,c-diamide (module M00924, partly present):
Step 1: Uroporphyrinogen III => Precorrin 2. Reaction R03194 (M062_13875, M062_02550, M062_09270, M062_27715), as in step 6 of module M00846.
Step 2: Precorrin 2 => Sirohydrochlorin. Reaction R03947 (M062_13875), as in step 7 of module M00846.
Step 3: Sirohydrochlorin => Cobalt-sirohydrochlorin. Reaction R05807. No gene is listed for this step.
Step 4: Cobalt-sirohydrochlorin => Cobalt-factor III. Cobalt-sirohydrochlorin + S-Adenosyl-L-methionine <=> Cobalt-factor III + S-Adenosyl-L-homocysteine (R05808, EC 2.1.1.151). Catalysed by precorrin-2/cobalt-factor-2 C20-methyltransferase: M062_15550.
Step 5: Cobalt-factor III => Cobalt-precorrin 4. S-Adenosyl-L-methionine + Cobalt-factor III + Reduced acceptor <=> S-Adenosyl-L-homocysteine + Cobalt-precorrin 4 + Acceptor (R11580, EC 2.1.1.272). Catalysed by cobalt-precorrin 5A hydrolase / cobalt-factor III methyltransferase / precorrin-3B C17-methyltransferase: M062_15545.
Step 6: Cobalt-precorrin 4 => Cobalt-precorrin 5A. Cobalt-precorrin 4 + S-Adenosyl-L-methionine <=> Cobalt-precorrin 5A + S-Adenosyl-L-homocysteine (R05810, EC 2.1.1.271). Catalysed by precorrin-4/cobalt-precorrin-4 C11-methyltransferase: M062_15785.
Step 7: Cobalt-precorrin 5A => Cobalt-precorrin 5B. Cobalt-precorrin 5A + H2O <=> Cobalt-precorrin 5B + Acetaldehyde (R07772, EC 3.7.1.12). Catalysed by cobalt-precorrin 5A hydrolase: M062_15780; cobalt-precorrin 5A hydrolase / cobalt-factor III methyltransferase / precorrin-3B C17-methyltransferase: M062_15545.
Step 8: Cobalt-precorrin 5B => Cobalt-precorrin 6. Cobalt-precorrin 5B + S-Adenosyl-L-methionine <=> Cobalt-precorrin 6 + S-Adenosyl-L-homocysteine (R07773, EC 2.1.1.195). Catalysed by cobalt-precorrin-5B (C1)-methyltransferase: M062_15570.
Step 9: Cobalt-precorrin 6 => Cobalt-dihydro-precorrin 6. Cobalt-precorrin 6 + NADH + H+ <=> Cobalt-dihydro-precorrin 6 + NAD+ (R05812, EC 1.3.1.106). Catalysed by precorrin-6A/cobalt-precorrin-6A reductase: M062_15575.
Step 10: Cobalt-dihydro-precorrin 6 => Cobalt-precorrin 7. Cobalt-dihydro-precorrin 6 + S-Adenosyl-L-methionine <=> Cobalt-precorrin 7 + S-Adenosyl-L-homocysteine + CO2 (R07774, EC 2.1.1.196). Catalysed by precorrin-6B C5,15-methyltransferase / cobalt-precorrin-6B C5,C15-methyltransferase: M062_15565.
Step 11: Cobalt-precorrin 7 => Cobalt-precorrin 8. Cobalt-precorrin 7 + S-Adenosyl-L-methionine <=> Cobalt-precorrin 8 + S-Adenosyl-L-homocysteine (R07775, EC 2.1.1.289). Catalysed by precorrin-6B C5,15-methyltransferase / cobalt-precorrin-6B C5,C15-methyltransferase: M062_15565.
Step 12: Cobalt-precorrin 8 <=> Cobyrinate (R05814, EC 5.4.99.60). Catalysed by precorrin-8X/cobalt-precorrin-8 methylmutase: cobH (M062_15555).
Step 13: Cobyrinate => Cob(II)yrinate a,c diamide. Cobyrinate + 2 L-Glutamine + 2 ATP + 2 H2O <=> Cob(II)yrinate a,c diamide + 2 L-Glutamate + 2 ADP + 2 Orthophosphate (R05815, EC 6.3.5.11). Catalysed by cobyrinic acid a,c-diamide synthase: M062_06930.

Cobalamin biosynthesis, aerobic, uroporphyrinogen III => precorrin 2 => cobyrinate a,c-diamide (module M00925, partly present):
Step 1: Uroporphyrinogen III => Precorrin 2. Reaction R03194 (M062_13875, M062_02550, M062_09270, M062_27715), as in step 6 of module M00846.
Step 2: Precorrin 2 => Precorrin 3A. S-Adenosyl-L-methionine + Precorrin 2 <=> S-Adenosyl-L-homocysteine + Precorrin 3A + H+ (R03948, EC 2.1.1.130). Catalysed by precorrin-2/cobalt-factor-2 C20-methyltransferase: M062_15550.
Step 3: Precorrin 3A => Precorrin 3B. Precorrin 3A + Oxygen + NADH + H+ <=> Precorrin 3B + NAD+ + H2O (R05217, EC 1.14.13.83). Catalysed by precorrin-3B synthase: M062_15560.
Step 4: Precorrin 3B => Precorrin 4. S-Adenosyl-L-methionine + Precorrin 3B <=> S-Adenosyl-L-homocysteine + Precorrin 4 (R05180, EC 2.1.1.131). Catalysed by cobalt-precorrin 5A hydrolase / cobalt-factor III methyltransferase / precorrin-3B C17-methyltransferase: M062_15545.
Step 5: Precorrin 4 => Precorrin 5. S-Adenosyl-L-methionine + Precorrin 4 <=> S-Adenosyl-L-homocysteine + Precorrin 5 (R05181, EC 2.1.1.133). Catalysed by precorrin-4/cobalt-precorrin-4 C11-methyltransferase: M062_15785.
Step 6: Precorrin 5 => Precorrin 6X. Reaction R05219. No gene is listed for this step.
Step 7: Precorrin 6X => Precorrin 6Y. Precorrin 6Y + NADP+ <=> Precorrin 6X + NADPH + H+ (R05150, EC 1.3.1.54). Catalysed by precorrin-6A/cobalt-precorrin-6A reductase: M062_15575.
Step 8: Precorrin 6Y => Precorrin 8X. 2 S-Adenosyl-L-methionine + Precorrin 6Y <=> 2 S-Adenosyl-L-homocysteine + Precorrin 8X + CO2 (R05149, EC 2.1.1.132). Catalysed by precorrin-6B C5,15-methyltransferase / cobalt-precorrin-6B C5,C15-methyltransferase: M062_15565.
Step 9: Precorrin 8X <=> Hydrogenobyrinate (R05177, EC 5.4.99.61). Catalysed by precorrin-8X/cobalt-precorrin-8 methylmutase: cobH.
Step 10: Hydrogenobyrinate => Hydrogenobyrinate a,c diamide. Hydrogenobyrinate + 2 L-Glutamine + 2 ATP + 2 H2O <=> Hydrogenobyrinate a,c diamide + 2 Orthophosphate + 2 L-Glutamate + 2 ADP (R05224, EC 6.3.5.9). Catalysed by cobyrinic acid a,c-diamide synthase: M062_06930.
Step 11: Hydrogenobyrinate a,c diamide => Cob(II)yrinate a,c diamide. Hydrogenobyrinate a,c diamide + Cobalt ion + ATP + H2O <=> Cob(II)yrinate a,c diamide + Orthophosphate + ADP + H+ (R05227, EC 6.6.1.2). Catalysed by cobaltochelatase CobN: M062_10040, M062_15760.

Thiamine biosynthesis, prokaryotes, AIR (+ DXP/glycine) => TMP/TPP (module M00895, partly present):
Step 1: Sulfur-carrier protein => Adenylyl-[sulfur-carrier protein]. Reaction R07459. No gene is listed for this step.
Step 2: Adenylyl-[sulfur-carrier protein] => Thiocarboxy-[sulfur-carrier protein]. [Enzyme]-S-sulfanylcysteine + Adenylyl-[sulfur-carrier protein] + Reduced acceptor <=> AMP + Thiocarboxy-[sulfur-carrier protein] + [Enzyme]-cysteine + Acceptor (R07461, EC 2.8.1.4). Catalysed by tRNA uracil 4-sulfurtransferase: M062_26935.
Step 3: New starting compound: Glycine => Iminoglycine. Glycine + Oxygen <=> Iminoglycine + Hydrogen peroxide (R07463, EC 1.4.3.19). Catalysed by glycine oxidase: M062_23950.
Step 4: 1-Deoxy-D-xylulose 5-phosphate + Iminoglycine + Thiocarboxy-[sulfur-carrier protein] => 2-[(2R,5Z)-2-Carboxy-4-methylthiazol-5(2H)-ylidene]ethyl phosphate. 1-Deoxy-D-xylulose 5-phosphate + Iminoglycine + Thiocarboxy-[sulfur-carrier protein] <=> 2-[(2R,5Z)-2-Carboxy-4-methylthiazol-5(2H)-ylidene]ethyl phosphate + Sulfur-carrier protein + 2 H2O (R10247, EC 2.8.1.10). Catalysed by thiazole synthase: M062_01910.
Step 5: 2-[(2R,5Z)-2-Carboxy-4-methylthiazol-5(2H)-ylidene]ethyl phosphate => 2-(2-Carboxy-4-methylthiazol-5-yl)ethyl phosphate. Reaction R09977. No gene is listed for this step.
Step 6: New starting compound: Aminoimidazole ribotide => 4-Amino-2-methyl-5-(phosphooxymethyl)pyrimidine. Aminoimidazole ribotide + S-Adenosyl-L-methionine <=> 4-Amino-2-methyl-5-(phosphooxymethyl)pyrimidine + 5'-Deoxyadenosine + L-Methionine + Formate + CO (R03472, EC 4.1.99.17). Catalysed by phosphomethylpyrimidine synthase: M062_26220.
Step 7: 4-Amino-2-methyl-5-(phosphooxymethyl)pyrimidine => 4-Amino-5-hydroxymethyl-2-methylpyrimidine diphosphate. ATP + 4-Amino-2-methyl-5-(phosphooxymethyl)pyrimidine <=> ADP + 4-Amino-5-hydroxymethyl-2-methylpyrimidine diphosphate (R04509, EC 2.7.4.7). Catalysed by hydroxymethylpyrimidine/phosphomethylpyrimidine kinase: M062_21010.
Step 8: 4-Amino-5-hydroxymethyl-2-methylpyrimidine diphosphate + 2-(2-Carboxy-4-methylthiazol-5-yl)ethyl phosphate => Thiamin monophosphate. 4-Amino-5-hydroxymethyl-2-methylpyrimidine diphosphate + 2-(2-Carboxy-4-methylthiazol-5-yl)ethyl phosphate <=> Thiamin monophosphate + Diphosphate + CO2 (R10712, EC 2.5.1.3). Catalysed by thiamine-phosphate pyrophosphorylase: M062_21015.
Step 9: Thiamin monophosphate => Thiamin diphosphate. ATP + Thiamin monophosphate <=> ADP + Thiamin diphosphate (R00617, EC 2.7.4.16). Catalysed by thiamine-monophosphate kinase: M062_21375.

De novo pyrimidine biosynthesis, glutamine (+ PRPP) => UMP (module M00051, partly present):
Step 1: L-Glutamine => Carbamoyl phosphate. 2 ATP + L-Glutamine + HCO3- + H2O <=> 2 ADP + Orthophosphate + L-Glutamate + Carbamoyl phosphate (R00575, EC 6.3.5.5). Catalysed by carbamoyl-phosphate synthase large subunit: carB (M062_25075); carbamoyl-phosphate synthase small subunit: M062_25085.
Step 2: Carbamoyl phosphate => N-Carbamoyl-L-aspartate. Carbamoyl phosphate + L-Aspartate <=> Orthophosphate + N-Carbamoyl-L-aspartate (R01397, EC 2.1.3.2). Catalysed by aspartate carbamoyltransferase catalytic subunit: pyrB (M062_02020).
Step 3: N-Carbamoyl-L-aspartate => (S)-Dihydroorotate. (S)-Dihydroorotate + H2O <=> N-Carbamoyl-L-aspartate (R01993, EC 3.5.2.3). Catalysed by dihydroorotase: M062_02015, M062_18690, M062_29170.
Step 4: (S)-Dihydroorotate => Orotate. (S)-Dihydroorotate + Quinone <=> Orotate + Hydroquinone (R01868, EC 1.3.5.2). Catalysed by dihydroorotate dehydrogenase: M062_16305.
Step 5: Orotate + 5-Phospho-alpha-D-ribose 1-diphosphate => Orotidine 5'-phosphate. Orotidine 5'-phosphate + Diphosphate <=> Orotate + 5-Phospho-alpha-D-ribose 1-diphosphate (R01870, EC 2.4.2.10). Catalysed by orotate phosphoribosyltransferase: pyrE (M062_28080).
Step 6: Orotidine 5'-phosphate => UMP. Orotidine 5'-phosphate <=> UMP + CO2 (R00965, EC 4.1.1.23). Catalysed by orotidine-5'-phosphate decarboxylase: M062_15410.

NAD biosynthesis, tryptophan => quinolinate => NAD (module M00912, partly present):
Step 1: L-Tryptophan => L-Formylkynurenine. L-Tryptophan + Oxygen <=> L-Formylkynurenine (R00678, EC 1.13.11.11). Catalysed by tryptophan 2,3-dioxygenase: M062_13700.
Step 2: L-Formylkynurenine => L-Kynurenine. L-Formylkynurenine + H2O <=> Formate + L-Kynurenine (R01959, EC 3.5.1.9). Catalysed by arylformamidase: M062_10820.
Step 3: L-Kynurenine => 3-Hydroxy-L-kynurenine. Reaction R01960. No gene is listed for this step.
Step 4: 3-Hydroxy-L-kynurenine => 3-Hydroxyanthranilate. 3-Hydroxy-L-kynurenine + H2O <=> 3-Hydroxyanthranilate + L-Alanine (R02668, EC 3.7.1.3). Catalysed by kynureninase: M062_10815.
Step 5: 3-Hydroxyanthranilate => 2-Amino-3-carboxymuconate semialdehyde. Reaction R02665. No gene is listed for this step.
Step 6: 2-Amino-3-carboxymuconate semialdehyde => Quinolinate. Quinolinate + H2O <=> 2-Amino-3-carboxymuconate semialdehyde (R04293). Non-enzymatic.
Step 7: Quinolinate => Nicotinate D-ribonucleotide. Reaction R03348 (M062_23805), as in step 3 of module M00115.
Step 8: Nicotinate D-ribonucleotide => Deamino-NAD+. Reaction R03005 (M062_21155), as in step 4 of module M00115.
Step 9: Deamino-NAD+ => NAD+. Reaction R00189 (M062_25945), as in step 5 of module M00115.

C1-unit interconversion, prokaryotes (module M00140, partly present):
Step 1: Tetrahydrofolate => 5,10-Methylenetetrahydrofolate. 5,10-Methylenetetrahydrofolate + Glycine + H2O <=> Tetrahydrofolate + L-Serine (R00945, EC 2.1.2.1). Catalysed by glycine hydroxymethyltransferase: glyA (M062_12755), glyA (M062_24230), glyA (M062_28530).
Step 2: 5,10-Methylenetetrahydrofolate <=> 5,10-Methenyltetrahydrofolate. 5,10-Methylenetetrahydrofolate + NADP+ <=> 5,10-Methenyltetrahydrofolate + NADPH (R01220, EC 1.5.1.5). Catalysed by methylenetetrahydrofolate dehydrogenase (NADP+) / methenyltetrahydrofolate cyclohydrolase: M062_09365.
Step 3: 5,10-Methenyltetrahydrofolate <=> 10-Formyltetrahydrofolate. 5,10-Methenyltetrahydrofolate + H2O <=> 10-Formyltetrahydrofolate + H+ (R01655, EC 3.5.4.9). Catalysed by methylenetetrahydrofolate dehydrogenase (NADP+) / methenyltetrahydrofolate cyclohydrolase: M062_09365.
Step 4: 10-Formyltetrahydrofolate => Tetrahydrofolate. Reaction R00943. No gene is listed for this step.

Further reactions:
1,4-Dihydroxy-2-naphthoyl-CoA => 1,4-Dihydroxy-2-naphthoate. 1,4-Dihydroxy-2-naphthoyl-CoA + H2O <=> 1,4-Dihydroxy-2-naphthoate + CoA (R07262, EC 3.1.2.28). Catalysed by 1,4-dihydroxy-2-naphthoyl-CoA hydrolase: M062_08620.
Demethylmenaquinol => Menaquinol. Demethylmenaquinol + S-Adenosyl-L-methionine <=> Menaquinol + S-Adenosyl-L-homocysteine (R09736, EC 2.1.1.163). Catalysed by demethylmenaquinone methyltransferase / 2-methoxy-6-polyprenyl-1,4-benzoquinol methylase: ubiE.
Coproporphyrin III => Fe-coproporphyrin III. Fe-coproporphyrin III + 2 H+ <=> Coproporphyrin III + Fe2+ (R11329, EC 4.99.1.9). Catalysed by protoporphyrin/coproporphyrin ferrochelatase: M062_24515.
D-Glucose 1-phosphate => UDP-glucose. UTP + D-Glucose 1-phosphate <=> Diphosphate + UDP-glucose (R00289, EC 2.7.7.9). Catalysed by UTP--glucose-1-phosphate uridylyltransferase: M062_10540.
UDP-glucose => UDP-glucuronate. UDP-glucose + H2O + 2 NAD+ <=> UDP-glucuronate + 2 NADH + 2 H+ (R00286, EC 1.1.1.22). Catalysed by UDPglucose 6-dehydrogenase: M062_10535, M062_18850.
Thiamin monophosphate => Thiamine. Thiamin monophosphate + H2O <=> Thiamine + Orthophosphate (R02135, EC 3.1.3.1). Catalysed by alkaline phosphatase: M062_17605.
3-Aminopropanal => beta-Alanine. 3-Aminopropanal + NAD+ + H2O <=> beta-Alanine + NADH + H+ (R00904, EC 1.2.1.3). Catalysed by aldehyde dehydrogenase (NAD+): M062_25845.
8-Amino-7-(carboxyamino)nonanoate => Dethiobiotin. 8-Amino-7-(carboxyamino)nonanoate + ATP <=> Dethiobiotin + ADP + Orthophosphate (R12934, EC 6.3.3.3). Catalysed by dethiobiotin synthetase: M062_02520.
Siroheme => 12,18-Didecarboxysiroheme. Siroheme <=> 12,18-Didecarboxysiroheme + 2 CO2 (R12000, EC 4.1.1.111). Catalysed by siroheme decarboxylase: M062_02560, M062_02565, M062_02570, M062_02575.
Chorismate => 4-Amino-4-deoxychorismate. Chorismate + L-Glutamine <=> 4-Amino-4-deoxychorismate + L-Glutamate (R01716, EC 2.6.1.85). Catalysed by para-aminobenzoate synthetase component I: M062_09170.
4-Amino-4-deoxychorismate => 4-Aminobenzoate. 4-Amino-4-deoxychorismate <=> 4-Aminobenzoate + Pyruvate (R05553, EC 4.1.3.38). Catalysed by 4-amino-4-deoxychorismate lyase: M062_15865.
Phylloquinone => Phylloquinol. Phylloquinone + NADH + H+ <=> Phylloquinol + NAD+ (R03816, EC 1.6.5.2). Catalysed by NAD(P)H dehydrogenase (quinone): M062_04150, M062_06630, M062_06635, M062_26230; NAD(P)H dehydrogenase (quinone): M062_04660.
Heme => Heme O. Heme + H2O + trans,trans-Farnesyl diphosphate <=> Heme O + Diphosphate (R07411, EC 2.5.1.141). Catalysed by heme o synthase: M062_00580, M062_07175.
Heme O => Heme A. Heme O + H2O + 2 Acceptor <=> Heme A + 2 Reduced acceptor (R07412, EC 1.17.99.9). Catalysed by heme a synthase: M062_00575.
GTP => 7,8-Dihydroneopterin 3'-triphosphate. GTP + H2O <=> 7,8-Dihydroneopterin 3'-triphosphate + Formate (R00424, EC 3.5.4.16). Catalysed by GTP cyclohydrolase IA: M062_08905, M062_18340; GTP cyclohydrolase IB: M062_29160.
7,8-Dihydroneopterin 3'-triphosphate => 6-Pyruvoyltetrahydropterin. 7,8-Dihydroneopterin 3'-triphosphate <=> 6-Pyruvoyltetrahydropterin + Triphosphate (R04286, EC 4.2.3.12). Catalysed by 6-pyruvoyltetrahydropterin/6-carboxytetrahydropterin synthase: M062_14155.
4-Methyl-5-(2-phosphooxyethyl)thiazole + 4-Amino-5-hydroxymethyl-2-methylpyrimidine diphosphate => Thiamin monophosphate. 4-Amino-5-hydroxymethyl-2-methylpyrimidine diphosphate + 4-Methyl-5-(2-phosphooxyethyl)thiazole <=> Diphosphate + Thiamin monophosphate (R03223, EC 2.5.1.3). Catalysed by thiamine-phosphate pyrophosphorylase: M062_21015.
Menaquinone => Menaquinol. Menaquinone + H+ + NADH <=> Menaquinol + NAD+ (R02964, EC 1.6.5.2). Catalysed by NAD(P)H dehydrogenase (quinone): M062_04150, M062_06630, M062_06635, M062_26230; NAD(P)H dehydrogenase (quinone): M062_04660.
NAD+ => NADP+. ATP + NAD+ <=> ADP + NADP+ (R00104, EC 2.7.1.23). Catalysed by NAD+ kinase: ppnK (M062_16495).
Dihydrofolate <=> Folate. Dihydrofolate + NAD+ <=> Folate + NADH + H+ (R02235, EC 1.5.1.3). Catalysed by dihydrofolate reductase: M062_01750.
Folate => Tetrahydrofolate. Tetrahydrofolate + 2 NAD+ <=> Folate + 2 NADH + 2 H+ (R00937, EC 1.5.1.3). Catalysed by dihydrofolate reductase: M062_01750.
Tetrahydrofolate <=> THF-L-glutamate. ATP + Tetrahydrofolate + L-Glutamate <=> ADP + Orthophosphate + THF-L-glutamate (R00942, EC 6.3.2.17). Catalysed by dihydrofolate synthase / folylpolyglutamate synthase: M062_16630.
Folate => Tetrahydrofolate. Tetrahydrofolate + 2 NADP+ <=> Folate + 2 NADPH + 2 H+ (R00940, EC 1.5.1.3). Catalysed by dihydrofolate reductase: M062_01750.
Dihydrofolate <=> Folate. Dihydrofolate + NADP+ <=> Folate + NADPH + H+ (R02236, EC 1.5.1.3). Catalysed by dihydrofolate reductase: M062_01750.
4-Amino-5-hydroxymethyl-2-methylpyrimidine => 4-Amino-2-methyl-5-(phosphooxymethyl)pyrimidine. ATP + 4-Amino-5-hydroxymethyl-2-methylpyrimidine <=> ADP + 4-Amino-2-methyl-5-(phosphooxymethyl)pyrimidine (R03471, EC 2.7.1.49). Catalysed by hydroxymethylpyrimidine/phosphomethylpyrimidine kinase: M062_21010.
Enzyme N6-(dihydrolipoyl)lysine <=> Enzyme N6-(lipoyl)lysine. Enzyme N6-(dihydrolipoyl)lysine + NAD+ <=> Enzyme N6-(lipoyl)lysine + NADH + H+ (R07618, EC 1.8.1.4). Catalysed by dihydrolipoyl dehydrogenase: M062_08470, M062_11770, M062_25490.
Pyridoxal <=> Pyridoxal phosphate. ATP + Pyridoxal <=> ADP + Pyridoxal phosphate (R00174, EC 2.7.1.35). Catalysed by pyridoxine kinase: M062_29045.
L-Methionine => S-Adenosyl-L-methionine. Orthophosphate + Diphosphate + S-Adenosyl-L-methionine <=> ATP + L-Methionine + H2O (R00177, EC 2.5.1.6). Catalysed by S-adenosylmethionine synthetase: M062_02740.
Nicotinate => Nicotinate D-ribonucleotide. Nicotinate D-ribonucleotide + Diphosphate + ADP + Orthophosphate <=> Nicotinate + 5-Phospho-alpha-D-ribose 1-diphosphate + ATP + H2O + H+ (R01724, EC 6.3.4.21). Catalysed by nicotinate phosphoribosyltransferase: M062_23060, M062_25940.
Cob(I)alamin => Cobamide coenzyme. ATP + Cob(I)alamin <=> Triphosphate + Cobamide coenzyme (R01492, EC 2.5.1.17). Catalysed by cob(I)alamin adenosyltransferase: M062_23180; cob(I)alamin adenosyltransferase: M062_06925.
Pyridoxine <=> Pyridoxine phosphate. ATP + Pyridoxine <=> ADP + Pyridoxine phosphate (R01909, EC 2.7.1.35). Catalysed by pyridoxine kinase: M062_29045.
3-(4-Hydroxyphenyl)pyruvate => Homogentisate. 3-(4-Hydroxyphenyl)pyruvate + Oxygen <=> Homogentisate + CO2 (R02521, EC 1.13.11.27). Catalysed by 4-hydroxyphenylpyruvate dioxygenase: M062_04215.
L-Cysteine => [Enzyme]-S-sulfanylcysteine. [Enzyme]-cysteine + L-Cysteine <=> [Enzyme]-S-sulfanylcysteine + L-Alanine (R07460, EC 2.8.1.7). Catalysed by cysteine desulfurase: M062_10730, M062_20155.
Reduced FMN => Dimethylbenzimidazole. Reduced FMN + Oxygen <=> Dimethylbenzimidazole + D-Erythrose 4-phosphate + H2O (R09083, EC 1.13.11.79). Catalysed by 5,6-dimethylbenzimidazole synthase: M062_06935.
7,8-Dihydrobiopterin => Tetrahydrobiopterin. Tetrahydrobiopterin + NADP+ <=> 7,8-Dihydrobiopterin + NADPH + H+ (R11765, EC 1.5.1.3). Catalysed by dihydrofolate reductase: M062_01750.
THF-polyglutamate <=> THF-polyglutamate. ATP + THF-polyglutamate(n) + L-Glutamate <=> ADP + Orthophosphate + THF-polyglutamate(n+1) (R04241, EC 6.3.2.17). Catalysed by dihydrofolate synthase / folylpolyglutamate synthase: M062_16630.

Other genes on the map:
M062_20690: lipid carrier protein [K24843]

Modules complete in this genome:
Riboflavin biosynthesis, plants and bacteria, GTP => riboflavin/FMN/FAD (M00125)
Tetrahydrofolate biosynthesis, GTP => THF (M00126)
Adenine ribonucleotide biosynthesis, IMP => ADP,ATP (M00049)
Pyrimidine ribonucleotide biosynthesis, UMP => UDP/UTP,CDP/CTP (M00052)
NAD biosynthesis, aspartate => quinolinate => NAD (M00115)
Ubiquinone biosynthesis, prokaryotes, chorismate (+ polyprenyl-PP) => ubiquinol (M00117)
Glutathione biosynthesis, glutamate => glutathione (M00118)
Pantothenate biosynthesis, valine/L-aspartate => pantothenate (M00119)
Coenzyme A biosynthesis, pantothenate => CoA (M00120)
Heme biosynthesis, plants and bacteria, glutamate => heme (M00121)
Cobalamin biosynthesis, cobyrinate a,c-diamide => cobalamin (M00122)
Biotin biosynthesis, pimeloyl-ACP/CoA => biotin (M00123)
Pyridoxal phosphate biosynthesis, erythrose-4P => pyridoxal-P (M00124)
Pimeloyl-ACP biosynthesis, BioC-BioH pathway, malonyl-ACP => pimeloyl-ACP (M00572)
Siroheme biosynthesis, glutamyl-tRNA => siroheme (M00846)
Lipoic acid biosynthesis, plants and bacteria, octanoyl-ACP => dihydrolipoyl-E2/H (M00881)
Molybdenum cofactor biosynthesis, GTP => molybdenum cofactor (M00880)
Ubiquinone biosynthesis, O2-independent, prokaryotes, chorismate (+ polyprenyl-PP) => ubiquinol (M00989)
